KBase model GCF_000828975.1: Glyoxylate and dicarboxylate metabolism
Organism: Burkholderiales bacterium GJ-E10
3 reactions and 3 genes.
The model file names no subsystems; reactions are grouped by the subsystem or pathway that their identifiers have in BiGG, VMH, KEGG or MetaCyc, so a group may be only a fragment of its pathway.

- NADP + (R)-3-Hydroxybutanoyl-CoA <=> NADPH + H+ + Acetoacetyl-CoA in the cytosol. (R)-3-Hydroxybutanoyl-CoA:NADP+ oxidoreductase (EC 1.1.1.36), encoded by E1O_RS11355. KEGG R01977.
- H2O + 10-Formyltetrahydrofolate => Formate + H+ + Tetrahydrofolate in the cytosol. 10-Formyltetrahydrofolate amidohydrolase (EC 3.5.1.10), encoded by E1O_RS01315. KEGG R00944.
- H2O + 2-Phosphoglycolate => Phosphate + Glycolate in the cytosol. 2-Phosphoglycolate phosphohydrolase (EC 3.1.3.18), encoded by E1O_RS01610. KEGG R01334.

Genes: E1O_RS11355, E1O_RS01315, E1O_RS01610